One subsystem of Model Exported from COBRA Toolbox (emilpaulitz/PCM), a genome-scale metabolic model of an organism or community that the file does not name: 7 reactions and 1 gene.

1. phospholipase D, EC 3.1.4.4
   H2O, water [cytosol] + [GP0101] PC(16:0/18:2(9Z,12Z)) [outerChloroplastEnvelopeMembrane] -> H+, proton [cytosol] + Choline [cytosol] + [GP1001] PA(16:0/18:2(9Z,12Z)), eukaryotic [outerChloroplastEnvelopeMembrane]

2. phospholipase D, EC 3.1.4.4
   H2O, water [cytosol] + [GP0101] PC(18:2(9Z,12Z)/18:2(9Z,12Z)) [outerChloroplastEnvelopeMembrane] -> H+, proton [cytosol] + Choline [cytosol] + [GP1001] PA(18:2(9Z,12Z)/18:2(9Z,12Z)) [outerChloroplastEnvelopeMembrane]

3. phospholipase D, EC 3.1.4.4
   H2O, water [cytosol] + [GP0101] PC(18:1(9Z)_18:2(9Z,12Z)) [outerChloroplastEnvelopeMembrane] -> H+, proton [cytosol] + Choline [cytosol] + [GP1001] PA(18:1(9Z)_18:2(9Z,12Z)) [outerChloroplastEnvelopeMembrane]

4. sn-Glycerol-3-phosphate:NAD+ 2-oxidoreductase, EC 1.1.1.8
   NADH + H+, proton + glycerone phosphate -> sn-Glycerol 3-phosphate + NAD+  (chloroplast)

5. acyl-CoA:sn-glycerol-3-phosphate 1-O-acyltransferase
   Acyl-CoA + sn-Glycerol 3-phosphate -> 2 H+, proton + 1-Acyl-sn-glycerol 3-phosphate + CoA  (chloroplast)
   Genes: ATN13_1G38880

6. acyl-CoA:sn-glycerol-3-phosphate 1-O-acyltransferase (reversible)
   2 H+, proton + 1-Acyl-sn-glycerol 3-phosphate + CoA -> Acyl-CoA + sn-Glycerol 3-phosphate  (chloroplast)
   Genes: ATN13_1G38880

7. ATP:ethanolamine O-phosphotransferase
   Adenosine 5-triphosphate + H+, proton + Ethanolamine -> Adenosine 5-diphosphate + Ethanolamine phosphate  (chloroplast)
   Note: Evidence and GPR from Uniprot or BRENDA

Subsystem: glycerophospholipid metabolism